Reactions with no subsystem in Campylobacter jejuni subsp. jejuni (part 3 of 3)
Subsystem of Campylobacter_jejuni_subsp._jejuni_84-25_SEED_model (yw595/SEED), a genome-scale metabolic model of Campylobacter jejuni subsp. jejuni. It holds 458 reactions and 180 genes.

296. succinate dehydrogenase (irreversible), EC 1.3.99.1
   Succinate + Ubiquinone-8 <=> Fumarate + Ubiquinol-8  (cytosol)
   Genes: (peg.152 and peg.153) or (peg.1741 and peg.1742)

297. fumarate transport in/out via proton symport, EC 2.A.56.-.-
   H+ [extracellular] + Fumarate [extracellular] <=> H+ [cytosol] + Fumarate [cytosol]
   Genes: peg.108

298. Isocitrate glyoxylate-lyase, EC 4.1.3.1
   Isocitrate <=> Succinate + Glyoxalate  (cytosol)
   Genes: GAPFILLING

299. Glycolate oxidase
   Glycolate + Ubiquinone-8 <=> Glyoxalate + Ubiquinol-8  (cytosol)
   Genes: peg.1185

300. Glycolate oxidase
   Glycolate + 2-Demethylmenaquinone 8 => Glyoxalate + 2-Demethylmenaquinol 8  (cytosol)
   Genes: peg.1185

301. S-adenosylmethione:2-demethylmenaquinone methyltransferase
   S-Adenosyl-L-methionine + 2-Demethylmenaquinone 8 => S-Adenosyl-homocysteine + H+ + Menaquinone 8  (cytosol)
   Genes: peg.237

302. Methyltransferase, EC 2.1.1.-
   S-Adenosyl-homocysteine + H+ + 5-Methyltetrahydropteroyltri-L-glutamate <=> S-Adenosyl-L-methionine + Tetrahydropteroyltri-L-glutamate  (cytosol)
   Genes: peg.1195

303. Biotin synthase, EC 2.8.1.6
   S-Adenosyl-L-methionine + S + Dethiobiotin => L-Methionine + H+ + BIOT + 5'-Deoxyadenosine  (cytosol)
   Genes: peg.623

304. Biotin sulfoxide reductase
   NADH + H+ + d-biotin d-sulfoxide <=> H2O + NAD + BIOT  (cytosol)
   Genes: peg.296

305. Biotin sulfoxide reductase
   NADPH + H+ + d-biotin d-sulfoxide <=> H2O + NADP + BIOT  (cytosol)
   Genes: peg.296

306. 2-octaprenyl-6-hydroxyphenol methylase, EC 2.1.1.64
   S-Adenosyl-L-methionine + 2-Octaprenyl-6-hydroxyphenol <=> S-Adenosyl-homocysteine + H+ + 2-Octaprenyl-6-methoxyphenol  (cytosol)
   Genes: INITIALGAPFILLING

307. 3-demethylubiquinone-9 3-o-methyltransferase, EC 2.1.1.64
   S-Adenosyl-L-methionine + 2-Octaprenyl-3-methyl-5-hydroxy-6-methoxy-1,4-benzoquinone <=> S-Adenosyl-homocysteine + Ubiquinone-8  (cytosol)
   Genes: GAPFILLING

308. 2-octaprenyl-6-methoxyphenol hydroxylase
   O2 + 2-Octaprenyl-6-methoxyphenol => H2O + 2-Octaprenyl-6-methoxy-1,4-benzoquinone  (cytosol)
   Genes: GAPFILLING

309. Glycolate oxidase
   Glycolate + Menaquinone 8 => Glyoxalate + Menaquinol 8  (cytosol)
   Genes: peg.1185

310. cytochrome oxidase bd (menaquinol-8: 2 protons)
   0.5 O2 [cytosol] + 2 H+ [cytosol] + Menaquinol 8 [cytosol] => H2O [cytosol] + 2 H+ [extracellular] + Menaquinone 8 [cytosol]
   Genes: (peg.103) or (peg.104) or (peg.1211 and peg.1212) or (peg.1740)

311. Malate dehydrogenase (menaquinone 8 as acceptor), EC 1.1.99.16
   L-Malate + Menaquinone 8 => Oxaloacetate + Menaquinol 8  (cytosol)
   Genes: peg.169

312. Malate dehydrogenase (ubiquinone 8 as acceptor), EC 1.1.5.4, 1.1.99.16
   L-Malate + Ubiquinone-8 <=> Oxaloacetate + Ubiquinol-8  (cytosol)
   Genes: peg.169

313. dihydroorotic acid (menaquinone-8), EC 1.3.3.1
   S-Dihydroorotate + Menaquinone 8 => Orotate + Menaquinol 8  (cytosol)
   Genes: peg.545

314. Orotidine-5'-phosphate:pyrophosphate phosphoribosyltransferase, EC 2.4.2.10
   PRPP + Orotate => PPi + Orotidylic acid  (cytosol)
   Genes: peg.382

315. Orotidine-5'-phosphate carboxy-lyase, EC 4.1.1.23
   H+ + Orotidylic acid => CO2 + UMP  (cytosol)
   Genes: peg.181

316. ATP:nucleoside-phosphate phosphotransferase, EC 2.7.4.4
   ATP + UMP <=> ADP + UDP  (cytosol)
   Genes: peg.1123

317. UDPMurAc(oyl-L-Ala-D-gamma-Glu-L-Lys-D-Ala-D-Ala):undecaprenyl-, EC 2.7.8.13
   Undecaprenylphosphate + UDPMurAc(oyl-L-Ala-D-gamma-Glu-L-Lys-D-Ala-D-Ala) <=> UMP + MurAc(oyl-L-Ala-D-gamma-Glu-L-Lys-D-Ala-D-Ala)-diphospho- undecaprenol  (cytosol)
   Genes: peg.1746

318. UDPMurAc(oyl-L-Ala-D-gamma-Glu-L-Lys-D-Ala-D-Ala):undecaprenyl-, EC 2.7.8.13
   Undecaprenylphosphate + UDP-N-acetylmuramoyl-L-alanyl-D-glutamyl-6-carboxy-L-lysyl-D-alanyl- D-alanine <=> UMP + Undecaprenyl-diphospho-N-acetylmuramoyl-L-alanyl-D-glutamyl-meso-2-6-diaminopimeloyl-D-alanyl-D-alanine  (cytosol)
   Genes: peg.1746

319. UDP-N-acetylglucosamine-N-acetylmuramyl-(pentapeptide)pyrophosphoryl-undecaprenol N-acetylglucosamine transferase, EC 2.4.1.227
   UDP-N-acetylglucosamine + Undecaprenyl-diphospho-N-acetylmuramoyl-L-alanyl-D-glutamyl-meso-2-6-diaminopimeloyl-D-alanyl-D-alanine <=> UDP + Undecaprenyl-diphospho-N-acetylmuramoyl--N-acetylglucosamine-L-ala-D-glu-meso-2-6-diaminopimeloyl-D-ala-D-ala  (cytosol)
   Genes: peg.1355

320. Undecaprenyl-diphospho-N-acetylmuramoyl-(N-acetylglucosamine)-, EC 6.3.1.2
   ATP + NH3 + Undecaprenyl-diphospho-N-acetylmuramoyl--N-acetylglucosamine-L-ala-D-glu-meso-2-6-diaminopimeloyl-D-ala-D-ala => ADP + Phosphate + H+ + Undecaprenyl-diphospho-N-acetylmuramoyl-(N-acetylglucosamine)-L-alanyl-D-glutaminyl-meso-2,6-diaminopimeloyl-D-alanyl-D-alanine  (cytosol)
   Genes: peg.1448

321. UDP-N-acetylglucosamine-N-acetylmuramyl-(pentapeptide)pyrophosphoryl-undecaprenol N-acetylglucosamine transferase, EC 2.4.1.227
   UDP-N-acetylglucosamine + MurAc(oyl-L-Ala-D-gamma-Glu-L-Lys-D-Ala-D-Ala)-diphospho- undecaprenol <=> UDP + Undecaprenyl-diphospho-N-acetylmuramoyl-(N-acetylglucosamine)-L-alanyl-gamma-D-glutamyl-L-lysyl-D-alanyl-D-alanine  (cytosol)
   Genes: peg.1355

322. Undecaprenyl-diphospho-N-acetylmuramoyl-(N-acetylglucosamine)-, EC 6.3.1.2
   ATP + NH3 + Undecaprenyl-diphospho-N-acetylmuramoyl-(N-acetylglucosamine)-L-alanyl-gamma-D-glutamyl-L-lysyl-D-alanyl-D-alanine => ADP + Phosphate + H+ + Undecaprenyl-diphospho-N-acetylmuramoyl-(N-acetylglucosamine)-L-alanyl-D-isoglutaminyl-L-lysyl-D-alanyl-D-alanine  (cytosol)
   Genes: peg.1448

323. O-Phospho-4-hydroxy-L-threonine phospho-lyase (adding water), EC 4.2.3.1
   H2O + 4-(Phosphonooxy)-threonine => Phosphate + H+ + 4-Hydroxy-L-threonine  (cytosol)
   Genes: peg.537

324. D-galactose transport in via proton symport
   H+ [extracellular] + Galactose [extracellular] <=> H+ [cytosol] + Galactose [cytosol]
   Genes: peg.1693

325. SERt2, EC 2.A.42.-.-
   L-Serine [extracellular] + H+ [extracellular] <=> L-Serine [cytosol] + H+ [cytosol]
   Genes: peg.701

326. Phosphatidylserine syntase (n-C16:1), EC 2.7.8.8
   L-Serine + CDP-1,2-dihexadec-9-enoylglycerol => CMP + H+ + phosphatidylserine dihexadec-9-enoyl  (cytosol)
   Genes: peg.1279

327. Phosphatidylserine decarboxylase (n-C16:1), EC 4.1.1.65
   2 H+ + phosphatidylserine dihexadec-9-enoyl <=> CO2 + phosphatidylethanolamine dihexadec-9enoyl  (cytosol)
   Genes: peg.504

328. Phospholipase A1 (phosphatidylethanolamine, n-C16:1) (periplasm), EC 3.1.1.32
   H2O + phosphatidylethanolamine dihexadec-9enoyl <=> H+ + hexadecenoate + 2-Acyl-sn-glycero-3-phosphoethanolamine hexadec-9-enoyl  (cytosol)
   Genes: peg.993

329. Phospholipase A1 (phosphatidate, n-C16:1) (periplasm), EC 3.1.1.32
   H2O + 1,2-dihexadec-9-enoyl-sn-glycerol 3-phosphate <=> H+ + hexadecenoate + 2-hexadec-9-enoyl-sn-glycerol 3-phosphate  (cytosol)
   Genes: peg.993

330. Phospholipase A1 (phosphatidylglycerol, n-C16:1) (periplasm), EC 3.1.1.32
   H2O + Phosphatidylglycerol dihexadec-9-enoyl <=> H+ + hexadecenoate + 2-Acyl-sn-glycero-3-phosphoglycerol hexadec-9-enoyl  (cytosol)
   Genes: peg.993

331. Phospholipase A2 (phosphatidate, n-C16:1) (periplasm), EC 3.1.1.4
   H2O + 1,2-dihexadec-9-enoyl-sn-glycerol 3-phosphate <=> H+ + hexadecenoate + 1-hexadec-9-enoyl-sn-glycerol 3-phosphate  (cytosol)
   Genes: peg.993

332. Phospholipase A2 (phosphatidylethanolamine, n-C16:1) (periplasm), EC 3.1.1.4
   H2O + phosphatidylethanolamine dihexadec-9enoyl <=> H+ + hexadecenoate + 1-Acyl-sn-glycero-3-phosphoethanolamine hexadec-9-enoyl  (cytosol)
   Genes: peg.993

333. Phospholipase A2 (phosphatidylglycerol, n-C16:1) (periplasm), EC 3.1.1.4
   H2O + Phosphatidylglycerol dihexadec-9-enoyl <=> H+ + hexadecenoate + 1-Acyl-sn-glycero-3-phosphoglycerol hexadec-9-enoyl  (cytosol)
   Genes: peg.993

334. 1-hexadec-7-enoyl-sn-glycerol 3-phosphate O-acyltransferase (n-C16:1), EC 2.3.1.51
   Hexadecenoyl-ACP + 1-hexadec-9-enoyl-sn-glycerol 3-phosphate => ACP + 1,2-dihexadec-9-enoyl-sn-glycerol 3-phosphate  (cytosol)
   Genes: peg.1664

335. CDP-diacylglycerol synthetase (n-C16:1), EC 2.7.7.41
   CTP + 1,2-dihexadec-9-enoyl-sn-glycerol 3-phosphate <=> PPi + CDP-1,2-dihexadec-9-enoylglycerol  (cytosol)
   Genes: peg.1005

336. Phosphatidylglycerol synthase (n-C16:1), EC 2.7.8.5
   Glycerol-3-phosphate + CDP-1,2-dihexadec-9-enoylglycerol <=> CMP + Phosphatidylglycerophosphate dihexadec-9-enoyl  (cytosol)
   Genes: peg.1329

337. phosphatidylglycerol phosphate phosphatase (n-C16:1), EC 3.1.3.27
   H2O + Phosphatidylglycerophosphate dihexadec-9-enoyl => Phosphate + H+ + Phosphatidylglycerol dihexadec-9-enoyl  (cytosol)
   Genes: peg.728

338. diacylglycerol kinase (n-C16:1), EC 2.7.1.107
   ATP + 1,2-Diacyl-sn-glycerol dihexadec-9-enoyl <=> ADP + 1,2-dihexadec-9-enoyl-sn-glycerol 3-phosphate  (cytosol)
   Genes: peg.406

339. Guanosine-3',5'-bis(diphosphate) 3'-pyrophosphohydrolase, EC 3.1.7.2
   H2O + Guanosine 3',5'-bis(diphosphate) => PPi + GDP  (cytosol)
   Genes: peg.1125

340. aminopeptidase
   H2O + gly-pro-L => Glycine + H+ + L-Proline  (cytosol)
   Genes: (peg.1413) or (peg.675) or (peg.824)

341. Potassium ABC transporter, EC 3.6.3.10, 3.6.3.12, 7.2.2.d
   H2O [cytosol] + ATP [cytosol] + K+ [extracellular] => ADP [cytosol] + Phosphate [cytosol] + H+ [cytosol] + K+ [cytosol]
   Genes: (peg.1508) or (peg.1509) or (peg.1510) or (peg.1511) or (peg.1512 and peg.1513 and peg.1514)

342. cytochrome oxidase bo3 (ubiquinol-8: 2.5 protons)
   0.5 O2 [cytosol] + 2.5 H+ [cytosol] + Ubiquinol-8 [cytosol] => H2O [cytosol] + 2.5 H+ [extracellular] + Ubiquinone-8 [cytosol]
   Genes: (peg.103 and peg.104) or (peg.1211 and peg.1212) or (peg.1740)

343. Orthophosphate-ABC transport, EC 3.6.3.27, 3.A.1.7.-, 7.3.2.1
   H2O [cytosol] + ATP [cytosol] + Phosphate [extracellular] <=> ADP [cytosol] + 2 Phosphate [cytosol] + H+ [cytosol]
   Genes: peg.1574 and peg.1576 and peg.1577 and peg.1575

344. 3-Oxooctodecanoyl-ACP:malonyl-[acyl-carrier-protein] C-acyltransferase (decarboxylating), EC 2.3.1.0
   H+ + hexadecanoyl-acp + Malonyl-acyl-carrierprotein- => CO2 + ACP + 3-Oxooctodecanoyl-ACP  (cytosol)
   Genes: (peg.1041 and peg.1737) or (peg.1737 and peg.233)

345. 3-Hydroxyoctodecanoyl-ACP:NADP+ oxidoreductase, EC 1.1.1.0
   NADPH + H+ + 3-Oxooctodecanoyl-ACP <=> NADP + 3-Hydroxyoctodecanoyl-ACP  (cytosol)
   Genes: (peg.1744) or (peg.542)

346. trans-Octodec-2-enoyl-ACP hydro-lyase, EC 4.2.1.0
   3-Hydroxyoctodecanoyl-ACP <=> H2O + trans-Octodec-2-enoyl-ACP  (cytosol)
   Genes: peg.287

347. trans-Octodec-2-enoyl-ACP:NAD+ oxidoreductase (A-specific), EC 1.3.1.0
   NADH + H+ + trans-Octodec-2-enoyl-ACP => NAD + Octodecanoyl-ACP  (cytosol)
   Genes: peg.944

348. iron (II) transport via ABC system
   H2O [cytosol] + ATP [cytosol] + Fe2+ [extracellular] => ADP [cytosol] + Phosphate [cytosol] + H+ [cytosol] + Fe2+ [cytosol]
   Genes: (peg.946) or (peg.947)

349. UDP-N-acetyl-D-glucosamine 4-epimerase, EC 5.1.3.7
   UDP-N-acetylglucosamine <=> UDP-N-acetyl-D-galactosamine  (cytosol)
   Genes: (peg.1261) or (peg.917)

350. NADH dehydrogenase (ubiquinone-8 & 3.5 protons), EC 1.6.5.3
   NADH [cytosol] + 4.5 H+ [cytosol] + Ubiquinone-8 [cytosol] <=> NAD [cytosol] + 3.5 H+ [extracellular] + Ubiquinol-8 [cytosol]
   Genes: peg.656 and peg.658 and peg.659 and peg.660 and peg.661 and peg.662 and peg.663 and peg.705 and peg.706 and peg.779 and peg.780 and peg.781 and peg.782

351. 2-oxoglutarate transport in via proton symport, EC 2.A.1.6.-
   2-Oxoglutarate [extracellular] + H+ [extracellular] <=> 2-Oxoglutarate [cytosol] + H+ [cytosol]
   Genes: (peg.719) or (peg.720)

352. 2-succinyl-5-enolpyruvyl-6-hydroxy-3-cyclohexene-1-carboxylate, EC 2.2.1.9
   2-Oxoglutarate + H+ + Isochorismate => CO2 + 2-Succinyl-5-enolpyruvyl-6-hydroxy-3-cyclohexene-1-carboxylate  (cytosol)
   Genes: GAPFILLING

353. 2-succinyl-6-hydroxy-2,4-cyclohexadiene-1-carboxylate synthase, EC 4.2.99.20
   2-Succinyl-5-enolpyruvyl-6-hydroxy-3-cyclohexene-1-carboxylate => Pyruvate + SHCHC  (cytosol)
   Genes: GAPFILLING

354. O-succinylbenzoate-CoA synthase, EC 4.2.1.-
   SHCHC => H2O + Succinylbenzoate  (cytosol)
   Genes: GAPFILLING

355. O-Succinylbenzoate:CoA ligase (AMP-forming), EC 6.2.1.26
   ATP + CoA + H+ + Succinylbenzoate => PPi + AMP + Succinylbenzoyl-CoA  (cytosol)
   Genes: GAPFILLING

356. O-Succinylbenzoyl-CoA 1,4-dihydroxy-2-naphthoate-lyase, EC 4.1.3.36
   Succinylbenzoyl-CoA => CoA + 1-4-Dihydroxy-2-naphthoate  (cytosol)
   Genes: GAPFILLING

357. 1,4-dihydroxy-2-naphthoate octaprenyltransferase, EC 2.5.1.74
   H+ + 1-4-Dihydroxy-2-naphthoate + Farnesylfarnesylgeraniol => CO2 + PPi + 2-Demethylmenaquinol 8  (cytosol)
   Genes: INITIALGAPFILLING

358. Urea-1-carboxylate amidohydrolase, EC 3.5.1.54
   H2O + 3 H+ + Allophanate => 2 CO2 + 2 NH3  (cytosol)
   Genes: peg.756 and peg.757

359. NAD kinase (dTTP), EC 2.7.1.23
   NAD + TTP <=> NADP + dTDP  (cytosol)
   Genes: peg.1542

360. rhamnosyltransferase I (LPS core biosynthesis)
   dTDP-rhamnose + kdo-phospho-heptosyl-phospho-heptosyl-heptosyl-kdo2-lipidA <=> dTDP + inner core oligosaccharide lipid A  (cytosol)
   Genes: INITIALGAPFILLING

361. glucosyltransferase I (LPS core synthesis), EC 2.4.1.-
   UDP-glucose + inner core oligosaccharide lipid A <=> UDP + glucosyl-inner core oligosaccharide lipid A  (cytosol)
   Genes: INITIALGAPFILLING

362. galactosyltransferase I (LPS core synthesis), EC 2.4.1.-
   UDP-glucose + glucosyl-inner core oligosaccharide lipid A <=> UDP + galactosyl-glucosyl-inner core oligosaccharide lipid A  (cytosol)
   Genes: INITIALGAPFILLING

363. glucosyltransferase II (LPS core synthesis), EC 2.4.1.-
   UDP-glucose + galactosyl-glucosyl-inner core oligosaccharide lipid A <=> UDP + glucosyl-galactosyl-glucosyl-inner core oligosaccharide lipid A  (cytosol)
   Genes: INITIALGAPFILLING

364. glucosyltransferase III (LPS core synthesis), EC 2.4.1.-
   UDP-glucose + glucosyl-galactosyl-glucosyl-inner core oligosaccharide lipid A <=> UDP + glucosyl-glucosyl-galactosyl-glucosyl-inner core oligosaccharide lipid A  (cytosol)
   Genes: INITIALGAPFILLING

365. heptosyltransferase IV (LPS core synthesis), EC 2.4.1.56
   ADP-L-glycero-D-manno-heptose + glucosyl-glucosyl-galactosyl-glucosyl-inner core oligosaccharide lipid A <=> ADP + core oligosaccharide lipid A  (cytosol)
   Genes: INITIALGAPFILLING

366. molybdate transport via ABC system, EC 3.6.3.29, 3.A.1.8.-
   H2O [cytosol] + ATP [cytosol] + Molybdate [extracellular] => ADP [cytosol] + Phosphate [cytosol] + H+ [cytosol] + Molybdate [cytosol]
   Genes: (peg.258 and peg.260 and peg.261) or (peg.260 and peg.261)

367. Lead (Pb+2) ABC transporter
   H2O [cytosol] + ATP [cytosol] + Pb [cytosol] => ADP [cytosol] + Phosphate [cytosol] + H+ [cytosol] + Pb [extracellular]
   Genes: (peg.1236) or (peg.1240)

368. cobalt transport in/out via permease (no H+)
   Co2+ [extracellular] => Co2+ [cytosol]
   Genes: peg.1459

369. glycerol-3-phosphate acyltransferase (C16:1), EC 2.3.1.15
   Glycerol-3-phosphate + Hexadecenoyl-ACP => ACP + 1-hexadec-9-enoyl-sn-glycerol 3-phosphate  (cytosol)
   Genes: peg.204 and peg.232

370. (S)-2-Hydroxy-acid:oxygen 2-oxidoreductase, EC 1.1.3.15
   O2 + Glycolate => H2O2 + Glyoxalate  (cytosol)
   Genes: peg.1185

371. potassium transport out via proton antiport, EC 2.A.37.-.-
   H+ [extracellular] + K+ [cytosol] <=> H+ [cytosol] + K+ [extracellular]
   Genes: peg.1060 and peg.1061

372. D-glucose transport in via proton symport
   D-Glucose [extracellular] + H+ [extracellular] <=> D-Glucose [cytosol] + H+ [cytosol]
   Genes: peg.1693

373. L-malate transport in via proton symport, EC 2.A.56.-.-
   H+ [extracellular] + L-Malate [extracellular] <=> H+ [cytosol] + L-Malate [cytosol]
   Genes: peg.108

374. Formate:NAD+ oxidoreductase, EC 1.2.1.2
   NAD + Formate => NADH + CO2  (cytosol)
   Genes: peg.602

375. (S)-Dihydroorotate:oxygen oxidoreductase, EC 1.3.3.1
   O2 + S-Dihydroorotate => H2O2 + Orotate  (cytosol)
   Genes: peg.545

376. glycerol-3-phosphate acyltransferase (C18:1), EC 2.3.1.15
   Glycerol-3-phosphate + Octadecenoyl-ACP => ACP + 1-octadec-11-enoyl-sn-glycerol 3-phosphate  (cytosol)
   Genes: peg.204 and peg.232

377. trans,trans-Farnesyl-diphosphate:isopentenyl-diphosphate, EC 2.5.1.29
   Isopentenyldiphosphate + Farnesyldiphosphate => PPi + Geranylgeranyl diphosphate  (cytosol)
   Genes: (peg.1640) or (peg.682)

378. GGTT, EC 2.5.1.81
   Isopentenyldiphosphate + Geranylgeranyl diphosphate => PPi + pendp  (cytosol)
   Genes: (peg.1640) or (peg.682)

379. PPTT, EC 2.5.1.33
   Isopentenyldiphosphate + pendp => PPi + all-trans-Hexaprenyl diphosphate  (cytosol)
   Genes: (peg.1640) or (peg.682)

380. trans-hexaprenyltranstransferase, EC 2.5.1.30
   Isopentenyldiphosphate + all-trans-Hexaprenyl diphosphate => PPi + all-trans-Heptaprenyl diphosphate  (cytosol)
   Genes: (peg.1640) or (peg.682)

381. rxn12008, EC 2.5.1.-
   Isopentenyldiphosphate + all-trans-Heptaprenyl diphosphate => PPi + Farnesylfarnesylgeraniol  (cytosol)
   Genes: (peg.1640) or (peg.682)

382. adenylate kinase (Inorganic triphosphate), EC 2.7.4.3
   AMP + H+ + Triphosphate <=> ADP + PPi  (cytosol)
   Genes: peg.1545

383. Carbonic acid hydro-lyase, EC 4.2.1.1
   H+ + H2CO3 <=> H2O + CO2  (cytosol)
   Genes: peg.386

384. D-Methionine-ABC transport, EC 7.4.2.j
   H2O [cytosol] + ATP [cytosol] + D-Methionine [extracellular] => ADP [cytosol] + Phosphate [cytosol] + H+ [cytosol] + D-Methionine [cytosol]
   Genes: (peg.1196 and peg.575 and peg.576) or (peg.575 and peg.576 and peg.577) or (peg.575 and peg.576 and peg.578) or (peg.575 and peg.576 and peg.579)

385. 5'-nucleotidase (dUMP), EC 3.1.3.5
   H2O + dUMP => Phosphate + H+ + Deoxyuridine  (cytosol)
   Genes: peg.268

386. L-Methionine ABC transport, EC 3.6.3.22
   H2O [cytosol] + ATP [cytosol] + L-Methionine [extracellular] => ADP [cytosol] + Phosphate [cytosol] + L-Methionine [cytosol] + H+ [cytosol]
   Genes: (peg.1196 and peg.575 and peg.576) or (peg.575 and peg.576 and peg.577) or (peg.575 and peg.576 and peg.578) or (peg.575 and peg.576 and peg.579)

387. hydrogenase (ubiquinone-8: 2 protons), EC 1.18.99.1
   2 H+ [cytosol] + H2 [cytosol] + Ubiquinone-8 [cytosol] => 2 H+ [extracellular] + Ubiquinol-8 [cytosol]
   Genes: peg.103

388. glycerol-3-phosphate acyltransferase (C16:0), EC 2.3.1.15
   Glycerol-3-phosphate + Palmitoyl-ACP => ACP + 1-hexadecanoyl-sn-glycerol 3-phosphate  (cytosol)
   Genes: peg.204 and peg.232

389. cadminum transport out via antiport
   H+ [extracellular] + K+ [extracellular] + Cd2+ [cytosol] <=> H+ [cytosol] + K+ [cytosol] + Cd2+ [extracellular]
   Genes: peg.1233

390. Pyrophosphate phosphohydrolase, EC 3.6.1.1
   H2O + PPi => 2 Phosphate + 2 H+  (cytosol)
   Genes: peg.1546

391. PIt6, EC 2.A.20.-.-
   Phosphate [cytosol] + H+ [cytosol] => Phosphate [extracellular] + H+ [extracellular]
   Genes: peg.1203

392. cadmium transport out via ABC system, EC 3.6.3.3, 3.6.3.46, 3.A.3.-.-
   H2O [cytosol] + ATP [cytosol] + Cd2+ [cytosol] => ADP [cytosol] + Phosphate [cytosol] + H+ [cytosol] + Cd2+ [extracellular]
   Genes: (peg.1236) or (peg.1240)

393. Phosphoenolpyruvate:UDP-N-acetyl-D-glucosamine, EC 2.5.1.7
   UDP-N-acetylglucosamine + Phosphoenolpyruvate <=> Phosphate + H+ + UDP-N-acetylglucosamine enolpyruvate  (cytosol)
   Genes: peg.493

394. UDP-N-acetylmuramate:NADP+ oxidoreductase, EC 1.1.1.158, 1.3.1.98
   NADPH + H+ + UDP-N-acetylglucosamine enolpyruvate => NADP + UDP-MurNAc  (cytosol)
   Genes: peg.632

395. D-AlanineD-Alanine ligase (ADP-forming), EC 6.3.2.4
   ATP + 2 D-Alanine => ADP + Phosphate + H+ + Ala-Ala  (cytosol)
   Genes: peg.551

396. UDP-N-acetylmuramoyl-L-alanyl-D-glutamyl-meso-2,6-, EC 6.3.2.15
   ATP + Ala-Ala + UDP-N-acetylmuramoyl-L-alanyl-D-gamma-glutamyl-meso-2-6-diaminopimelate => ADP + Phosphate + H+ + UDP-N-acetylmuramoyl-L-alanyl-D-glutamyl-6-carboxy-L-lysyl-D-alanyl- D-alanine  (cytosol)
   Genes: peg.554

397. dihydoorotic acid dehydrogenase (quinone8), EC 1.3.3.1, 1.3.5.2
   S-Dihydroorotate + Ubiquinone-8 => Orotate + Ubiquinol-8  (cytosol)
   Genes: peg.545

398. L-Isoleucine-ABC transport, EC 3.6.3.22
   H2O [cytosol] + ATP [cytosol] + L-Isoleucine [extracellular] => ADP [cytosol] + Phosphate [cytosol] + H+ [cytosol] + L-Isoleucine [cytosol]
   Genes: peg.1374 and peg.1376 and peg.1377 and peg.1378 and peg.1379

399. ATP phosphohydrolase (protein-secreting), EC 3.6.1.3
   H2O + ATP => ADP + Phosphate + H+  (cytosol)
   Genes: none (spontaneous)

400. 2-Oxo-4-methyl-3-carboxypentanoate decarboxylation
   H+ + 2-isopropyl-3-oxosuccinate => CO2 + 4MOP  (cytosol)
   Genes: none (spontaneous)

401. 4-Methyl-2-oxopentanoate:NAD+ oxidoreductase, EC 1.2.1.25
   NAD + CoA + 4MOP <=> NADH + CO2 + Isovaleryl-CoA  (cytosol)
   Genes: GAPFILLING

402. rxn04132
   H2O + 5-Hydroxyisourate => CO2 + (R)-Allantoin  (cytosol)
   Genes: none (spontaneous)

403. rxn04133
   H2O + 5-Hydroxyisourate => CO2 + Allantoin  (cytosol)
   Genes: none (spontaneous)

404. H2Ot5
   H2O [cytosol] => H2O [extracellular]
   Genes: none (spontaneous)

405. CO2 transport via diffusion
   CO2 [extracellular] <=> CO2 [cytosol]
   Genes: none (spontaneous)

406. O2 transport via diffusion
   O2 [extracellular] <=> O2 [cytosol]
   Genes: none (spontaneous)

407. L-glutamate 5-semialdehyde dehydratase (spontaneous)
   L-Glutamate5-semialdehyde => H2O + H+ + 1-Pyrroline-5-carboxylate  (cytosol)
   Genes: none (spontaneous)

408. rxn05116
   H+ + 2-Amino-3-oxo-4-phosphonooxybutyrate => CO2 + 3-Amino-2-oxopropyl phosphate  (cytosol)
   Genes: none (spontaneous)

409. rxn03012, EC 3.5.99.-
   L-2-Amino-6-oxopimelate => H2O + H+ + tetrahydrodipicolinate  (cytosol)
   Genes: none (spontaneous)

410. carbamate hydro-lyase, EC 4.2.1.104
   2 H+ + Carbamate <=> CO2 + NH3  (cytosol)
   Genes: none (spontaneous)

411. L-2-amino-3-oxobutanoate decarboxylation (spontaneous)
   H+ + L-2-Amino-acetoacetate => CO2 + Aminoacetone  (cytosol)
   Genes: none (spontaneous)

412. rxn04457
   H+ + 5-Hydroxy-2-oxo-4-ureido-2,5-dihydro-1H-imidazole-5-carboxylate => CO2 + (R)-Allantoin  (cytosol)
   Genes: none (spontaneous)

413. rxn04456, EC 4.1.1.-
   H+ + 5-Hydroxy-2-oxo-4-ureido-2,5-dihydro-1H-imidazole-5-carboxylate => CO2 + Allantoin  (cytosol)
   Genes: none (spontaneous)

414. 2-Aminoadipate 6-semialdehyde, EC 1.4.1.18
   2-Aminoadipate 6-semialdehyde => H2O + H+ + delta1-Piperideine-6-L-carboxylate  (cytosol)
   Genes: none (spontaneous)

415. 6-Amino-2-oxohexanoate cyclation
   2-Oxo-6-aminocaproate => H2O + H+ + delta1-Piperideine-2-carboxylate  (cytosol)
   Genes: none (spontaneous)

416. Urea transport via facilitate diffusion
   Urea [extracellular] <=> Urea [cytosol]
   Genes: none (spontaneous)

417. sulfate transport in via proton symport, EC 2.A.53.-.-
   Sulfate [extracellular] + H+ [extracellular] <=> Sulfate [cytosol] + H+ [cytosol]
   Genes: UNIVERSAL

418. chlorideion transport out via diffusion
   Cl- [extracellular] <=> Cl- [cytosol]
   Genes: UNIVERSAL

419. magnesium transport via ABC system, EC 3.6.3.2, 7.2.2.m
   H2O [cytosol] + ATP [cytosol] + Mg_Mg [extracellular] => ADP [cytosol] + Phosphate [cytosol] + H+ [cytosol] + Mg_Mg [cytosol]
   Genes: UNIVERSAL

420. Fe3+-ABC transport, EC 3.6.3.30, 7.2.2.e
   H2O [cytosol] + ATP [cytosol] + fe3 [extracellular] => ADP [cytosol] + Phosphate [cytosol] + H+ [cytosol] + fe3 [cytosol]
   Genes: UNIVERSAL

421. UDP-2,3-bis(3-hydroxytetradecanoyl)glucosamine diphosphatase, EC 3.6.1.-
   H2O + UDP-2,3-bis(3-hydroxytetradecanoyl)glucosamine => UMP + Lipid X  (cytosol)
   Genes: INITIALGAPFILLING

422. dTDP-6-deoxy-L-mannose:NADP+ 4-oxidoreductase, EC 1.1.1.133
   NADP + dTDP-rhamnose <=> NADPH + H+ + dTDP-4-oxo-L-rhamnose  (cytosol)
   Genes: INITIALGAPFILLING

423. Endotoxin Synthesis (myristoyl transferase), EC 2.3.1.-
   Lauroyl-KDO2-lipid IV(A) + Myristoyl-ACP => kdo2-lipid a + ACP  (cytosol)
   Genes: INITIALGAPFILLING

424. heptosyltransferase I (LPS core synthesis), EC 2.4.1.-
   kdo2-lipid a + ADP-L-glycero-D-manno-heptose <=> ADP + heptosyl-kdo2-lipidA  (cytosol)
   Genes: peg.1259

425. heptosyltransferase II (LPS core synthesis), EC 2.4.1.-
   ADP-L-glycero-D-manno-heptose + heptosyl-kdo2-lipidA <=> ADP + heptosyl-heptosyl-kdo2-lipidA  (cytosol)
   Genes: peg.1247

426. LPS heptose kinase I (LPS core synthesis), EC 2.7.-.-
   ATP + heptosyl-heptosyl-kdo2-lipidA <=> ADP + phospho-heptosyl-heptosyl-kdo2-lipidA  (cytosol)
   Genes: INITIALGAPFILLING

427. heptosyltransferase III (LPS core synthesis), EC 2.4.1.-
   ADP-L-glycero-D-manno-heptose + phospho-heptosyl-heptosyl-kdo2-lipidA <=> ADP + heptosyl-phospho-heptosyl-heptosyl-kdo2-lipidA  (cytosol)
   Genes: INITIALGAPFILLING

428. LPS heptose kinase II (LPS core synthesis)
   ATP + heptosyl-phospho-heptosyl-heptosyl-kdo2-lipidA <=> ADP + phospho-heptosyl-phospho-heptosyl-heptosyl-kdo2-lipidA  (cytosol)
   Genes: INITIALGAPFILLING

429. 3-deoxy-D-manno-octulosonic acid transferase III (LPS core biosynthesis)
   CMP-KDO + phospho-heptosyl-phospho-heptosyl-heptosyl-kdo2-lipidA <=> CMP + kdo-phospho-heptosyl-phospho-heptosyl-heptosyl-kdo2-lipidA  (cytosol)
   Genes: INITIALGAPFILLING

430. ATP:CMP phosphotransferase, EC 2.7.4.14, 2.7.4.25
   ATP + CMP <=> ADP + CDP  (cytosol)
   Genes: GAPFILLING

431. alpha-D-Glucose 1-phosphate 1,6-phosphomutase, EC 5.4.2.5
   Glucose-1-phosphate <=> D-glucose-6-phosphate  (cytosol)
   Genes: peg.937

432. alpha-D-Glucose 6-phosphate ketol-isomerase, EC 5.1.3.15
   D-glucose-6-phosphate <=> beta-D-Glucose 6-phosphate  (cytosol)
   Genes: peg.785

433. O-Succinyl-L-homoserine succinate-lyase (adding cysteine), EC 2.5.1.48
   H2O + O-Succinyl-L-homoserine => NH3 + Succinate + H+ + 2-Oxobutyrate  (cytosol)
   Genes: GAPFILLING

434. chorismate pyruvate-lyase (4-hydroxybenzoate-forming), EC 4.1.3.40
   Chorismate => Pyruvate + 4-Hydroxybenzoate  (cytosol)
   Genes: GAPFILLING

435. D-Arabinose-5-phosphate ketol-isomerase, EC 5.3.1.13
   D-Arabinose5-phosphate <=> D-Ribulose5-phosphate  (cytosol)
   Genes: GAPFILLING

436. Chorismate hydroxymutase, EC 5.4.4.2
   Chorismate <=> Isochorismate  (cytosol)
   Genes: GAPFILLING

437. Prephenate:NAD+ oxidoreductase(decarboxylating), EC 1.3.1.43
   NAD + Prephenate => NADH + CO2 + p-hydroxyphenylpyruvate  (cytosol)
   Genes: GAPFILLING

438. 5,10-Methylenetetrahydrofolate:dUMP C-methyltransferase, EC 2.1.1.45
   5-10-Methylenetetrahydrofolate + dUMP => dTMP + Dihydrofolate  (cytosol)
   Genes: GAPFILLING

439. dTTP:alpha-D-glucose-1-phosphate thymidylyltransferase, EC 2.7.7.33
   Glucose-1-phosphate + TTP <=> PPi + dTDPglucose  (cytosol)
   Genes: GAPFILLING

440. dTDPglucose 4,6-hydro-lyase, EC 4.2.1.46
   dTDPglucose => H2O + dTDP-4-oxo-6-deoxy-D-glucose  (cytosol)
   Genes: INITIALGAPFILLING

441. (S)-3-methyl-2-oxopentanoate:NAD+ 2-oxidoreductase, EC 1.2.1.25
   NAD + CoA + 3MOP <=> NADH + CO2 + 2-Methylbutyryl-CoA  (cytosol)
   Genes: GAPFILLING

442. 2-Amino-4-hydroxy-6-(erythro-1,2,3-trihydroxypropyl), EC 3.1.3.1
   3 H2O + 7,8-Dihydroneopterin 3'-triphosphate => 3 Phosphate + 3 H+ + Dihydroneopterin  (cytosol)
   Genes: GAPFILLING

443. rxn03394, EC 1.14.13.-
   NADPH + O2 + H+ + 2-Octaprenylphenol => H2O + NADP + 2-Octaprenyl-6-hydroxyphenol  (cytosol)
   Genes: GAPFILLING

444. 2-Octaprenyl-3-methyl-6-methoxy-1,4-benzoquinone ,NADPH2:oxygen, EC 1.14.13.-
   NADPH + O2 + 2-Octaprenyl-3-methyl-6-methoxy-1,4-benzoquinone => H2O + NADP + 2-Octaprenyl-3-methyl-5-hydroxy-6-methoxy-1,4-benzoquinone  (cytosol)
   Genes: GAPFILLING

445. pyrimidine phosphatase, EC 3.1.3.-
   H2O + 5-Amino-6--5-phosphoribitylaminouracil => Phosphate + H+ + 4--1-D-Ribitylamino-5-aminouracil  (cytosol)
   Genes: GAPFILLING

446. Manganese-ABC transport, EC 3.6.3.35, 3.A.1.15.-, 7.2.2.c
   H2O [cytosol] + ATP [cytosol] + Mn2+ [extracellular] => ADP [cytosol] + Phosphate [cytosol] + Mn2+ [cytosol] + H+ [cytosol]
   Genes: GAPFILLING

447. Spermidine-ABC transport, EC 3.6.3.31
   H2O [cytosol] + ATP [cytosol] + Spermidine [extracellular] => ADP [cytosol] + Phosphate [cytosol] + H+ [cytosol] + Spermidine [cytosol]
   Genes: GAPFILLING

448. Thiamine transport in via proton symport
   H+ [extracellular] + Thiamin [extracellular] => H+ [cytosol] + Thiamin [cytosol]
   Genes: GAPFILLING

449. ATP:thiamin pyrophosphotransferase, EC 2.7.6.2
   ATP + Thiamin <=> AMP + TPP  (cytosol)
   Genes: GAPFILLING

450. NMN permease
   Nicotinamide ribonucleotide [extracellular] <=> Nicotinamide ribonucleotide [cytosol]
   Genes: GAPFILLING

451. ATP:nicotinamide-nucleotide adenylyltransferase, EC 2.7.7.18
   ATP + Nicotinamide ribonucleotide <=> NAD + PPi  (cytosol)
   Genes: peg.940

452. calcium transport via ABC system, EC 3.6.3.-
   H2O [cytosol] + ATP [cytosol] + Ca2+ [extracellular] => ADP [cytosol] + Phosphate [cytosol] + Ca2+ [cytosol] + H+ [cytosol]
   Genes: GAPFILLING

453. ATP:selenide, water phosphotransferase, EC 2.7.9.3
   H2O + ATP + Selenide <=> Phosphate + AMP + 2 H+ + Selenophosphate  (cytosol)
   Genes: peg.1749

454. Coproporphyrinogen:oxygen oxidoreductase(decarboxylating), EC 1.3.3.3
   O2 + 2 H+ + CoproporphyrinogenIII <=> 2 H2O + 2 CO2 + ProtoporphyrinogenIX  (cytosol)
   Genes: peg.1607

455. ZN2t4
   Zn2+ [cytosol] + H+ [extracellular] + K+ [extracellular] <=> Zn2+ [extracellular] + H+ [cytosol] + K+ [cytosol]
   Genes: peg.1233

456. Zinc-ABC transport, EC 3.A.1.15.-, 7.2.2.s
   H2O [cytosol] + ATP [cytosol] + Zn2+ [extracellular] => ADP [cytosol] + Phosphate [cytosol] + Zn2+ [cytosol] + H+ [cytosol]
   Genes: peg.412 and peg.413 and peg.414

457. Copper transport via ABC system
   H2O [cytosol] + ATP [cytosol] + Cu2+ [extracellular] => ADP [cytosol] + Phosphate [cytosol] + Cu2+ [cytosol] + H+ [cytosol]
   Genes: (peg.1236) or (peg.1240)

458. Copper export via ATPase, EC 3.6.3.-, 3.6.3.4, 3.A.3.-.-
   H2O [cytosol] + ATP [cytosol] + Cu2+ [cytosol] => ADP [cytosol] + Phosphate [cytosol] + Cu2+ [extracellular] + H+ [cytosol]
   Genes: (peg.1236) or (peg.1240)